Purine metabolism in Lactiplantibacillus pentosus
Subsystem of Lactobacillus pentosus strain SLC13 (Tjmoutinho/Lactobacillus), a genome-scale metabolic model of Lactiplantibacillus pentosus. It holds 48 reactions and 45 genes.
The model file names no subsystems; reactions are grouped by the subsystem or pathway that their identifiers have in BiGG, VMH, KEGG or MetaCyc, so a group may be only a fragment of its pathway.

1. ATP phosphohydrolase (protein-secreting) (rxn00062_c), EC 3.6.1.15, 3.6.1.3, 3.6.1.5
   H2O + ATP → ADP + Phosphate + H+  (cytosol)
   Genes: 1589_._15_._peg_._1320 or 1589_._15_._peg_._881

2. Adenosine 3',5'-phosphate 5'-nucleotidohydrolase (rxn00140_c), EC 3.1.4.17, 3.1.4.53
   H2O + cAMP ⇌ AMP + H+  (cytosol)
   Genes: 1589_._15_._peg_._2127

3. ATP:adenylylsulfate 3'-phosphotransferase (rxn00361_c), EC 2.7.1.25
   ATP + APS ⇌ ADP + 3-phosphoadenylylsulfate + H+  (cytosol)
   Genes: 1589_._15_._peg_._447

4. guanosine-3',5'-bis(diphosphate) 3'-diphosphohydrolase (rxn00242_c), EC 3.1.7.2
   H2O + Guanosine 3',5'-bis(diphosphate) → PPi + GDP  (cytosol)
   Genes: 1589_._15_._peg_._3252

5. ATP:AMP phosphotransferase (rxn00097_c), EC 2.7.4.3
   ATP + AMP + H+ ⇌ 2 ADP  (cytosol)
   Genes: 1589_._15_._peg_._756

6. 2'-Deoxyguanosine 5'-triphosphate:oxydized-thioredoxin 2'-oxidoreductase (rxn05234_c), EC 1.17.4.2
   GTP + trdrd → H2O + dGTP + trdox  (cytosol)
   Genes: 1589_._15_._peg_._2449

7. ATP:dGDP phosphotransferase (rxn01353_c), EC 2.7.4.6
   ATP + dGDP ⇌ ADP + dGTP  (cytosol)
   Genes: 1589_._15_._peg_._1488

8. ATP:deoxyguanosine 5'-phosphotransferase (rxn01444_c), EC 2.7.1.113
   ATP + Deoxyguanosine ⇌ ADP + H+ + dGMP  (cytosol)
   Genes: ((1589_._15_._peg_._483 or 1589_._15_._peg_._793) and (1589_._15_._peg_._483 or 1589_._15_._peg_._793)) or (1589_._15_._peg_._483 or 1589_._15_._peg_._793)

9. ATP:(d)GMP phosphotransferase (rxn01509_c), EC 2.7.4.12, 2.7.4.8
   ATP + H+ + dGMP ⇌ ADP + dGDP  (cytosol)
   Genes: 1589_._15_._peg_._224 or 1589_._15_._peg_._224

10. Adenosine ribohydrolase (rxn00927_c), EC 3.2.2.1, 3.2.2.7, 3.2.2.8
   H2O + Adenosine ⇌ D-Ribose + Adenine  (cytosol)
   Genes: 1589_._15_._peg_._2753

11. Xanthosine ribohydrolase (rxn01545_c), EC 3.2.2.1, 3.2.2.8
   H2O + Xanthosine ⇌ D-Ribose + XAN  (cytosol)
   Genes: 1589_._15_._peg_._2753

12. Inosine ribohydrolase (rxn01299_c), EC 3.2.2.1, 3.2.2.2, 3.2.2.8
   H2O + Inosine ⇌ D-Ribose + HYXN  (cytosol)
   Genes: 1589_._15_._peg_._2753

13. Guanosine ribohydrolase (rxn01226_c), EC 3.2.2.1, 3.2.2.8
   H2O + Guanosine ⇌ D-Ribose + Guanine  (cytosol)
   Genes: 1589_._15_._peg_._2753

14. GMP:diphosphate 5-phospho-alpha-D-ribosyltransferase (rxn00915_c), EC 2.4.2.22, 2.4.2.7, 2.4.2.8
   PRPP + Guanine → PPi + H+ + GMP  (cytosol)
   Genes: 1589_._15_._peg_._1221

15. inosine-5'-phosphate:NADP+ oxidoreductase (aminating) (rxn00837_c), EC 1.6.6.8, 1.7.1.7
   NADPH + 2 H+ + GMP → NADP + NH3 + IMP  (cytosol)
   Genes: 1589_._15_._peg_._2113

16. IMP:L-aspartate ligase (GDP-forming) (rxn00838_c), EC 6.3.4.4
   GTP + L-Aspartate + IMP → Phosphate + GDP + 2 H+ + Adenylosuccinate  (cytosol)
   Genes: 1589_._15_._peg_._2114

17. N6-(1,2-dicarboxyethyl)AMP AMP-lyase (fumarate-forming) (rxn00800_c), EC 4.3.2.2
   Adenylosuccinate ⇌ AMP + Fumarate  (cytosol)
   Genes: 1589_._15_._peg_._2115 or 1589_._15_._peg_._2115

18. 1-(5'-Phosphoribosyl)-5-amino-4-(N-succinocarboxamide)-imidazole AMP-lyase (rxn03136_c), EC 4.3.2.2
   SAICAR ⇌ H+ + Fumarate + AICAR  (cytosol)
   Genes: 1589_._15_._peg_._2115 or 1589_._15_._peg_._2115

19. 10-Formyltetrahydrofolate:5'-phosphoribosyl-5-amino-4-imidazolecarboxamide formyltransferase (rxn03137_c), EC 2.1.2.3
   10-Formyltetrahydrofolate + AICAR ⇌ Tetrahydrofolate + FAICAR  (cytosol)
   Genes: 1589_._15_._peg_._2648 and 1589_._15_._peg_._2648

20. 10-Formyltetrahydrofolate:5'-phosphoribosylglycinamide formyltransferase (rxn03004_c), EC 2.1.2.2
   10-Formyltetrahydrofolate + GAR ⇌ H+ + Tetrahydrofolate + N-Formyl-GAR  (cytosol)
   Genes: 1589_._15_._peg_._2647 or 1589_._15_._peg_._2647

21. 5'-Phosphoribosylformylglycinamide:L-glutamine amido-ligase (ADP-forming) (rxn03084_c), EC 6.3.5.3
   H2O + ATP + L-Glutamine + N-Formyl-GAR → ADP + Phosphate + L-Glutamate + H+ + 5'-Phosphoribosylformylglycinamidine  (cytosol)
   Genes: 1589_._15_._peg_._2642 and 1589_._15_._peg_._2643 and 1589_._15_._peg_._2644

22. 2-(Formamido)-N1-(5-phosphoribosyl)acetamidine cyclo-ligase (ADP-forming) (rxn02937_c), EC 6.3.3.1
   ATP + 5'-Phosphoribosylformylglycinamidine ⇌ ADP + Phosphate + H+ + AIR  (cytosol)
   Genes: 1589_._15_._peg_._2646 or 1589_._15_._peg_._2646

23. IMP 1,2-hydrolase (decyclizing) (rxn00832_c), EC 2.1.2.3, 3.5.4.10
   H2O + IMP ⇌ FAICAR  (cytosol)
   Genes: 1589_._15_._peg_._2648 and 1589_._15_._peg_._2648

24. IMP:NAD+ oxidoreductase (rxn00834_c), EC 1.1.1.205
   H2O + NAD + IMP ⇌ NADH + H+ + XMP  (cytosol)
   Genes: 1589_._15_._peg_._2186

25. Guanosine 3',5'-cyclic phosphate 5'-nucleotidohydrolase (rxn00920_c), EC 3.1.4.17, 3.1.4.35
   H2O + cGMP ⇌ H+ + GMP  (cytosol)
   Genes: 1589_._15_._peg_._2127

26. ATP:GMP phosphotransferase (rxn00239_c), EC 2.7.4.8
   ATP + H+ + GMP ⇌ ADP + GDP  (cytosol)
   Genes: 1589_._15_._peg_._224 or 1589_._15_._peg_._224

27. IMP:diphosphate phospho-D-ribosyltransferase (rxn00836_c), EC 2.4.2.8
   PRPP + HYXN → PPi + H+ + IMP  (cytosol)
   Genes: 1589_._15_._peg_._1221

28. XMP:pyrophosphate phosphoribosyltransferase (rxn01544_c), EC 2.4.2.22, 2.4.2.8
   PRPP + XAN → PPi + H+ + XMP  (cytosol)
   Genes: 1589_._15_._peg_._1221 or 1589_._15_._peg_._676

29. Adenine aminohydrolase (rxn00926_c), EC 3.5.4.2
   H2O + H+ + Adenine → NH3 + HYXN  (cytosol)
   Genes: 1589_._15_._peg_._2043

30. AMP:diphosphate phospho-D-ribosyltransferase (rxn00139_c), EC 2.4.2.7, 2.4.2.8
   PRPP + Adenine → PPi + AMP + H+  (cytosol)
   Genes: 1589_._15_._peg_._3169 or 1589_._15_._peg_._521

31. 5-phosphoribosylamine:diphosphate phospho-alpha-D-ribosyltransferase (glutamate-amidating) (rxn00790_c), EC 2.4.2.14
   H2O + L-Glutamine + PRPP → PPi + L-Glutamate + H+ + 5-Phosphoribosylamine  (cytosol)
   Genes: 1589_._15_._peg_._2645 or 1589_._15_._peg_._185

32. 5-Phospho-D-ribosylamine:glycine ligase (ADP-forming) (rxn02895_c), EC 6.3.4.13
   ATP + Glycine + 5-Phosphoribosylamine → ADP + Phosphate + H+ + GAR  (cytosol)
   Genes: 1589_._15_._peg_._2649

33. ATP:GDP phosphotransferase (rxn00237_c), EC 2.7.4.6
   ATP + GDP ⇌ ADP + GTP  (cytosol)
   Genes: 1589_._15_._peg_._1488

34. 1-(5-Phosphoribosyl)-5-amino-4-carboxyimidazole:L-aspartate ligase (ADP-forming) (rxn03147_c), EC 6.3.2.6
   ATP + L-Aspartate + 5'-Phosphoribosyl-4-carboxy-5-aminoimidazole → ADP + Phosphate + H+ + SAICAR  (cytosol)
   Genes: 1589_._15_._peg_._2641 or 1589_._15_._peg_._2646

35. ATP:IDP phosphotransferase (rxn00515_c), EC 2.7.4.6
   ATP + IDP ⇌ ADP + ITP  (cytosol)
   Genes: 1589_._15_._peg_._1488

36. ADPribose ribophosphohydrolase (rxn00775_c), EC 3.6.1.-, 3.6.1.13, 3.6.1.21
   H2O + ADPribose → AMP + 2 H+ + ribose-5-phosphate  (cytosol)
   Genes: 1589_._15_._peg_._2606 or 1589_._15_._peg_._3071

37. ATP:deoxyadenosine 5'-phosphotransferase (rxn01508_c), EC 2.7.1.76
   ATP + Deoxyadenosine ⇌ ADP + H+ + dAMP  (cytosol)
   Genes: (1589_._15_._peg_._483 or 1589_._15_._peg_._793) and (1589_._15_._peg_._483 or 1589_._15_._peg_._793)

38. ATP:dAMP phosphotransferase (rxn01127_c), EC 2.7.4.11, 2.7.4.3
   ATP + H+ + dAMP ⇌ ADP + dADP  (cytosol)
   Genes: 1589_._15_._peg_._756

39. ATP:dADP phosphotransferase (rxn00839_c), EC 2.7.4.6
   ATP + dADP ⇌ ADP + dATP  (cytosol)
   Genes: 1589_._15_._peg_._1488

40. 2'-Deoxyadenosine 5'-diphosphate:oxidized-thioredoxin 2'-oxidoreductase (rxn05231_c), EC 1.17.4.1
   ADP + trdrd → H2O + dADP + trdox  (cytosol)
   Genes: (1589_._15_._peg_._1084 or 1589_._15_._peg_._3453) and (1589_._15_._peg_._1085 or 1589_._15_._peg_._3451 or 1589_._15_._peg_._3452) and (1589_._15_._peg_._2681 or 1589_._15_._peg_._3454)

41. ATP:GTP 3'-diphosphotransferase (rxn00303_c), EC 2.7.6.5
   ATP + GTP ⇌ AMP + 2 H+ + Guanosine 5'-triphosphate,3'-diphosphate  (cytosol)
   Genes: 1589_._15_._peg_._3252 or (1589_._15_._peg_._1443 or 1589_._15_._peg_._3032)

42. 2',3'-Cyclic AMP 3'-nucleotidohydrolase (rxn02521_c), EC 3.1.4.16
   H2O + 2',3'-Cyclic AMP → H+ + 3'-AMP  (cytosol)
   Genes: 1589_._15_._peg_._2002

43. 2',3'-Cyclic GMP 3'-nucleotidohydrolase (rxn03483_c), EC 3.1.4.16
   H2O + 2',3'-Cyclic GMP → H+ + Gp  (cytosol)
   Genes: 1589_._15_._peg_._2002

44. ATP:adenosine 5'-phosphotransferase (rxn00134_c), EC 2.7.1.20, 2.7.1.74
   ATP + Adenosine ⇌ ADP + AMP + H+  (cytosol)
   Genes: 1589_._15_._peg_._325

45. 2'-Deoxyguanosine 5'-diphosphate:oxidized-thioredoxin 2'-oxidoreductase (rxn05233_c), EC 1.17.4.1
   GDP + trdrd → H2O + dGDP + trdox  (cytosol)
   Genes: (1589_._15_._peg_._1084 or 1589_._15_._peg_._3453) and (1589_._15_._peg_._1085 or 1589_._15_._peg_._3451 or 1589_._15_._peg_._3452) and (1589_._15_._peg_._2681 or 1589_._15_._peg_._3454)

46. 5-Hydroxyisourate amidohydrolase (rxn04453_c), EC 3.5.2.17
   H2O + 5-Hydroxyisourate → H+ + 5-Hydroxy-2-oxo-4-ureido-2,5-dihydro-1H-imidazole-5-carboxylate  (cytosol)
   Genes: 1589_._15_._peg_._2659

47. rxn04457 (rxn04457_c)
   5-Hydroxy-2-oxo-4-ureido-2,5-dihydro-1H-imidazole-5-carboxylate → CO2 + (R)-Allantoin  (cytosol)

48. 2'-Deoxyadenosine 5'-triphosphate:oxydized-thioredoxin 2'-oxidoreductase (rxn05232_c), EC 1.17.4.2
   ATP + trdrd → H2O + dATP + trdox  (cytosol)
   Genes: 1589_._15_._peg_._2449

Genes: 1589_._15_._peg_._1221, 1589_._15_._peg_._1320, 1589_._15_._peg_._881, 1589_._15_._peg_._2115, 1589_._15_._peg_._2127, 1589_._15_._peg_._447, 1589_._15_._peg_._3252, 1589_._15_._peg_._2113, 1589_._15_._peg_._756, 1589_._15_._peg_._2043, 1589_._15_._peg_._2449, 1589_._15_._peg_._483, 1589_._15_._peg_._793, 1589_._15_._peg_._2753, 1589_._15_._peg_._3169, 1589_._15_._peg_._521, 1589_._15_._peg_._2645, 1589_._15_._peg_._185, 1589_._15_._peg_._1488, 1589_._15_._peg_._2114, 1589_._15_._peg_._224, 1589_._15_._peg_._2641, 1589_._15_._peg_._2646, 1589_._15_._peg_._676, 1589_._15_._peg_._2648, 1589_._15_._peg_._2606, 1589_._15_._peg_._3071, 1589_._15_._peg_._2649, 1589_._15_._peg_._1084, 1589_._15_._peg_._3453, 1589_._15_._peg_._1085, 1589_._15_._peg_._3451, 1589_._15_._peg_._3452, 1589_._15_._peg_._2681, 1589_._15_._peg_._3454, 1589_._15_._peg_._1443, 1589_._15_._peg_._3032, 1589_._15_._peg_._2002, 1589_._15_._peg_._2186, 1589_._15_._peg_._2642, 1589_._15_._peg_._2643, 1589_._15_._peg_._2644, 1589_._15_._peg_._325, 1589_._15_._peg_._2659, 1589_._15_._peg_._2647